KBase model GCF_000283575.1: Exchange and demand reactions
Organism: Oscillibacter valericigenes Sjm18-20
91 reactions.

Boundary reactions, extracellular space, leaves the system: Gly-Gln; ARSENOBETAINE; BET; Gly-Cys; D-Alanine; L-methionine R-oxide; Sulfoacetate; hexanesulfonate; Gly-Met; Taurine; Spermidine; L-Cysteate; chromate; gly-asp-L; Vitamin B12; L-Alanine; Butyro-betaine; Fumarate; Gly-Phe; Ornithine; Thyminose; Glycerol-3-phosphate; Isethionate; D-Methionine; Hg2+; Maltose; MOPS; Ala-His; Uracil; Cys-Gly; Ala-Gln; L-Valine; Cd2+; BIOT; Cbl; L-alanylglycine; Ala-Leu; L-Methionine S-oxide; L-Glutamate; L-Arabinose; Pb; L-Methionine; CO2; Succinate; Vitamin B12r; L-Arginine; Gly-Tyr; Riboflavin; ala-L-asp-L; Gly-Leu; methanesulfonate; ala-L-glu-L; Nitrate; gly-glu-L; met-L-ala-L; L-Leucine; 4-Hydroxy-benzylalcohol; D-Ribose; gly-pro-L; Putrescine; L-Proline; ethanesulfonate; Glycine; L-Isoleucine; XAN; butanesulfonate; Formate; ala-L-Thr-L; crotonobetaine; gly-asn-L; Citrate.
Boundary reactions, extracellular space, both ways: Fe2+; Ca2+; O2; H+; Sulfate; Cl-; Mn2+; fe3; K+; Co2+; Phosphate; Cu2+; Zn2+; Mg; D-Glucose; NH3; Na+; H2O.
Boundary reactions, cytosol, leaves the system: Biomass; glycogen(n-1).